A KEGG organism pathway
Organism: Planococcus sp. PAMC 21323 (Prokaryotes > Bacteria > Bacilli > Planococcus)
Projected from a reference pathway through KEGG orthologs, so not all of it need apply to this organism.

[Reaction sequence 1 (genes listed for only part of it)]
Step 1: L-Aspartate => 4-Phospho-L-aspartate. ATP + L-Aspartate <=> ADP + 4-Phospho-L-aspartate (R00480, EC 2.7.2.4). Catalysed by aspartate kinase: Plano_1158, Plano_2174.
Step 2: 4-Phospho-L-aspartate => L-Aspartate 4-semialdehyde. L-Aspartate 4-semialdehyde + Orthophosphate + NADP+ <=> 4-Phospho-L-aspartate + NADPH + H+ (R02291, EC 1.2.1.11). Catalysed by aspartate-semialdehyde dehydrogenase: Plano_1874.
Step 3: L-Aspartate 4-semialdehyde <=> L-Homoserine. L-Homoserine + NAD+ <=> L-Aspartate 4-semialdehyde + NADH + H+ (R01773, EC 1.1.1.3). Catalysed by homoserine dehydrogenase: Plano_2173. Alternatively: L-Homoserine + NADP+ <=> L-Aspartate 4-semialdehyde + NADPH + H+ (R01775, EC 1.1.1.3). Catalysed by homoserine dehydrogenase: Plano_2173.
Step 4: L-Homoserine <=> O-Succinyl-L-homoserine. Succinyl-CoA + L-Homoserine <=> CoA + O-Succinyl-L-homoserine (R01777, EC 2.3.1.46). Catalysed by homoserine O-acetyltransferase/O-succinyltransferase: Plano_2519.
Step 5: O-Succinyl-L-homoserine => L-Cystathionine. O-Succinyl-L-homoserine + L-Cysteine <=> L-Cystathionine + Succinate (R03260, EC 2.5.1.48). Catalysed by cystathionine gamma-synthase: Plano_2133, Plano_2194.
Step 6: From the product of step 3: L-Homoserine => O-Phospho-L-homoserine. ATP + L-Homoserine <=> ADP + O-Phospho-L-homoserine (R01771, EC 2.7.1.39). Catalysed by homoserine kinase: Plano_2171.
Step 7: O-Phospho-L-homoserine => L-Cystathionine. Reaction R13363. No gene is listed for this step.
Step 8: L-Cystathionine => L-Homocysteine. L-Cystathionine + H2O <=> L-Homocysteine + Ammonia + Pyruvate (R01286, EC 4.4.1.13). Catalysed by cysteine-S-conjugate beta-lyase: Plano_2195; cysteine-S-conjugate beta-lyase: Plano_2615, Plano_2837.
Step 9: L-Homocysteine => L-Methionine. 5-Methyltetrahydrofolate + L-Homocysteine <=> Tetrahydrofolate + L-Methionine (R00946, EC 2.1.1.13). Catalysed by 5-methyltetrahydrofolate--homocysteine methyltransferase: Plano_0470; methionine synthase / methylenetetrahydrofolate reductase (NADH): Plano_0469.

[Reaction sequence 2]
Step 1: L-Methionine => S-Adenosyl-L-methionine. Orthophosphate + Diphosphate + S-Adenosyl-L-methionine <=> ATP + L-Methionine + H2O (R00177, EC 2.5.1.6). Catalysed by S-adenosylmethionine synthetase: Plano_1002.
Step 2: S-Adenosyl-L-methionine <=> S-Adenosyl-L-homocysteine (R10404, EC 2.1.1.-). Catalysed by putative AdoMet-dependent methyltransferase: Plano_2474.
Step 3: S-Adenosyl-L-homocysteine => S-Ribosyl-L-homocysteine. S-Adenosyl-L-homocysteine + H2O <=> S-Ribosyl-L-homocysteine + Adenine (R00194, EC 3.2.2.9). Catalysed by adenosylhomocysteine nucleosidase: Plano_0657, Plano_1246.
Step 4: S-Ribosyl-L-homocysteine => L-Homocysteine. S-Ribosyl-L-homocysteine <=> (S)-4,5-Dihydroxypentane-2,3-dione + L-Homocysteine (R01291, EC 4.4.1.21). Catalysed by S-ribosylhomocysteine lyase: Plano_2473.
Step 5: L-Homocysteine => L-Cystathionine. O-Acetyl-L-serine + L-Homocysteine <=> L-Cystathionine + Acetate (R10305, EC 2.5.1.134). Catalysed by cystathionine beta-synthase (O-acetyl-L-serine): Plano_2472.
Step 6: L-Cystathionine <=> L-Cysteine. L-Cystathionine + H2O <=> L-Cysteine + Ammonia + 2-Oxobutanoate (R01001, EC 4.4.1.1). Catalysed by cystathionine gamma-lyase / homocysteine desulfhydrase: Plano_2471.

[Reaction sequence 3]
Step 1: L-Serine <=> O-Acetyl-L-serine. L-Serine + Acetyl-CoA <=> O-Acetyl-L-serine + CoA (R00586, EC 2.3.1.30). Catalysed by serine O-acetyltransferase: Plano_0010.
Step 2: O-Acetyl-L-serine + Hydrogen sulfide => L-Cysteine. O-Acetyl-L-serine + Hydrogen sulfide <=> L-Cysteine + Acetate (R00897, EC 2.5.1.47). Catalysed by cysteine synthase: Plano_3083, Plano_0689.

[Further reactions]
  S-Adenosyl-L-methionine => S-Adenosylmethioninamine. S-Adenosyl-L-methionine + H+ <=> S-Adenosylmethioninamine + CO2 (R00178, EC 4.1.1.50). Catalysed by S-adenosylmethionine decarboxylase: Plano_1121.
  S-Adenosylmethioninamine => 5'-Methylthioadenosine. S-Adenosylmethioninamine + Putrescine <=> 5'-Methylthioadenosine + Spermidine (R01920, EC 2.5.1.16). Catalysed by spermidine synthase: Plano_2447.
  5'-Methylthioadenosine => 5-Methylthio-D-ribose. 5'-Methylthioadenosine + H2O <=> Adenine + 5-Methylthio-D-ribose (R01401, EC 3.2.2.9). Catalysed by adenosylhomocysteine nucleosidase: Plano_0657, Plano_1246.
  5'-Methylthioadenosine => S-Methyl-5-thio-D-ribose 1-phosphate. 5'-Methylthioadenosine + Orthophosphate <=> Adenine + S-Methyl-5-thio-D-ribose 1-phosphate (R01402, EC 2.4.2.28). Catalysed by purine-nucleoside/S-methyl-5'-thioadenosine phosphorylase / adenosine deaminase: Plano_1553.
  4-Methylthio-2-oxobutanoic acid <=> L-Methionine. L-Glutamine + 4-Methylthio-2-oxobutanoic acid <=> 2-Oxoglutaramate + L-Methionine (R12507, EC 2.6.1.117). Catalysed by L-glutamine---4-(methylsulfanyl)-2-oxobutanoate aminotransferase: Plano_2640.
  L-Methionine => Methanethiol. L-Methionine + H2O <=> Methanethiol + Ammonia + 2-Oxobutanoate (R00654, EC 4.4.1.11). Catalysed by methionine-gamma-lyase: Plano_1074.
  Methanethiol => L-Methionine. O-Acetyl-L-homoserine + Methanethiol <=> L-Methionine + Acetate (R00651, EC 2.5.1.49). Catalysed by O-acetylhomoserine (thiol)-lyase: Plano_2520.
  L-Homoserine => O-Acetyl-L-homoserine. Acetyl-CoA + L-Homoserine <=> CoA + O-Acetyl-L-homoserine (R01776, EC 2.3.1.31). Catalysed by homoserine O-acetyltransferase/O-succinyltransferase: Plano_2519.
  O-Acetyl-L-homoserine => L-Homocysteine. O-Acetyl-L-homoserine + Hydrogen sulfide <=> L-Homocysteine + Acetate (R01287, EC 2.5.1.49). Catalysed by O-acetylhomoserine (thiol)-lyase: Plano_2520.
  O-Acetyl-L-homoserine => L-Homocysteine. O-Acetyl-L-homoserine + Thiosulfate + Thioredoxin + H+ <=> L-Homocysteine + Sulfite + Thioredoxin disulfide + Acetate (R02026). Catalysed by cystathionine gamma-synthase: Plano_2133, Plano_2194; O-acetylhomoserine (thiol)-lyase: Plano_2520.
  O-Acetyl-L-homoserine => L-Cystathionine. O-Acetyl-L-homoserine + L-Cysteine <=> L-Cystathionine + Acetate (R03217, EC 2.5.1.48). Catalysed by cystathionine gamma-synthase: Plano_2133, Plano_2194.
  O-Succinyl-L-homoserine => 2-Oxobutanoate. O-Succinyl-L-homoserine + H2O <=> 2-Oxobutanoate + Succinate + Ammonia (R00999, EC 2.5.1.48). Catalysed by cystathionine gamma-synthase: Plano_2133, Plano_2194.
  2-Oxobutanoate <=> (S)-2-Aminobutanoate. (S)-2-Aminobutanoate + 2-Oxoglutarate <=> 2-Oxobutanoate + L-Glutamate (R10991, EC 2.6.1.42). Catalysed by branched-chain amino acid aminotransferase: Plano_0030, Plano_2952.
  (S)-2-Aminobutanoate => gamma-L-Glutamyl-L-2-aminobutyrate. ATP + L-Glutamate + (S)-2-Aminobutanoate <=> ADP + Orthophosphate + gamma-L-Glutamyl-L-2-aminobutyrate (R10993, EC 6.3.2.2). Catalysed by glutamate---cysteine ligase: Plano_1675.
  O-Succinyl-L-homoserine => L-Homocysteine. O-Succinyl-L-homoserine + Hydrogen sulfide <=> L-Homocysteine + Succinate (R01288, EC 2.5.1.48). Catalysed by cystathionine gamma-synthase: Plano_2133, Plano_2194.
  L-Cysteine <=> Pyruvate. L-Cysteine + H2O <=> Hydrogen sulfide + Pyruvate + Ammonia (R00782, EC 4.4.1.1, 4.4.1.13). Catalysed by cysteine-S-conjugate beta-lyase: Plano_2195; cysteine-S-conjugate beta-lyase: Plano_2615, Plano_2837; cystathionine gamma-lyase / homocysteine desulfhydrase: Plano_2471.
  3-Sulfino-L-alanine => 3-Sulfinylpyruvate. 3-Sulfino-L-alanine + 2-Oxoglutarate <=> 3-Sulfinylpyruvate + L-Glutamate (R02619, EC 2.6.1.1). Catalysed by aspartate aminotransferase: Plano_1759.
  Mercaptopyruvate => Pyruvate. Mercaptopyruvate + Thioredoxin <=> Hydrogen sulfide + Pyruvate + Thioredoxin disulfide (R03105, EC 2.8.1.2). Catalysed by thiosulfate/3-mercaptopyruvate sulfurtransferase: Plano_1743, Plano_0690.
  L-Cysteine <=> Mercaptopyruvate. L-Cysteine + 2-Oxoglutarate <=> Mercaptopyruvate + Glutamate (R00896, EC 2.6.1.1). Catalysed by aspartate aminotransferase: Plano_1759.
  L-Cysteate <=> 3-Sulfopyruvate. L-Cysteate + 2-Oxoglutarate <=> 3-Sulfopyruvate + L-Glutamate (R02433, EC 2.6.1.1). Catalysed by aspartate aminotransferase: Plano_1759.
  L-Cystine => Thiocysteine. L-Cystine + H2O <=> Pyruvate + Ammonia + Thiocysteine (R02408, EC 4.4.1.1, 4.4.1.13). Catalysed by cysteine-S-conjugate beta-lyase: Plano_2195; cysteine-S-conjugate beta-lyase: Plano_2615, Plano_2837; cystathionine gamma-lyase / homocysteine desulfhydrase: Plano_2471.
  L-Serine => Dehydroalanine. L-Serine <=> Dehydroalanine + H2O (R00590, EC 4.3.1.17). Catalysed by L-serine dehydratase: Plano_1926, Plano_1927.
  3-Phosphonooxypyruvate <=> 3-Phospho-D-glycerate. 3-Phospho-D-glycerate + NAD+ <=> 3-Phosphonooxypyruvate + NADH + H+ (R01513, EC 1.1.1.95). Catalysed by D-3-phosphoglycerate dehydrogenase / 2-oxoglutarate reductase: Plano_2575, Plano_2692.
  O-Phospho-L-serine => L-Cysteine. O-Phospho-L-serine + Hydrogen sulfide <=> L-Cysteine + Orthophosphate (R07274, EC 2.5.1.47). Catalysed by cysteine synthase: Plano_3083, Plano_0689.
  L-Methionine S-oxide => L-Methionine. L-Methionine + Thioredoxin disulfide + H2O <=> L-Methionine S-oxide + Thioredoxin (R02025, EC 1.8.4.14). Catalysed by L-methionine (R)-S-oxide reductase: Plano_1075.
  (2R)-3-Sulfolactate <=> 3-Sulfopyruvate. (2R)-3-Sulfolactate + NAD+ <=> 3-Sulfopyruvate + NADH + H+ (R07136, EC 1.1.1.37). Catalysed by malate dehydrogenase: Plano_1110.

The pathway described above: Cysteine and methionine metabolism - Planococcus sp. PAMC 21323
KEGG pathway pln00270
Class: Metabolism > Amino acid metabolism

[Modules complete in this genome]
  Cysteine biosynthesis, serine => cysteine (M00021)
  Methionine biosynthesis, aspartate => homoserine => methionine (M00017)
  Cysteine biosynthesis, methionine => cysteine (M00609)
